# Citrate cycle (TCA cycle) - Anaeromyxobacter dehalogenans 2CP-C
KEGG pathway ade00020
Organism: Anaeromyxobacter dehalogenans 2CP-C (Prokaryotes > Bacteria > Myxococcota > Anaeromyxobacter)
Derived from the reference map by orthology, which does not show that the pathway is active here.
Class: Metabolism > Carbohydrate metabolism

The citrate cycle (TCA cycle, Krebs cycle) is an important aerobic pathway for the final steps of the oxidation of carbohydrates and fatty acids. The cycle starts with acetyl-CoA, the activated form of acetate, derived from glycolysis and pyruvate oxidation for carbohydrates and from beta oxidation of fatty acids. The two-carbon acetyl group in acetyl-CoA is transferred to the four-carbon compound of oxaloacetate to form the six-carbon compound of citrate. In a series of reactions two carbons in citrate are oxidized to CO2 and the reaction pathway supplies NADH for use in the oxidative phosphorylation and other metabolic processes. The pathway also supplies important precursor metabolites including 2-oxoglutarate. At the end of the cycle the remaining four-carbon part is transformed back to oxaloacetate. According to the genome sequence data, many organisms seem to lack genes for the full cycle, but contain genes for specific segments.

## Citrate cycle (TCA cycle, Krebs cycle) (module M00009, complete in this genome)
(1) Acetyl-CoA + Oxaloacetate <=> Citrate. Citrate + CoA <=> Acetyl-CoA + H2O + Oxaloacetate (R00351, EC 2.3.3.1). Catalysed by citrate synthase: Adeh_3670.
(2) Citrate <=> Isocitrate. Citrate <=> cis-Aconitate + H2O (R01325, EC 4.2.1.3). Catalysed by aconitate hydratase: Adeh_3665; aconitate hydratase 2 / 2-methylisocitrate dehydratase: Adeh_1179. Then: Isocitrate <=> cis-Aconitate + H2O (R01900, EC 4.2.1.3). Catalysed by aconitate hydratase: Adeh_3665; aconitate hydratase 2 / 2-methylisocitrate dehydratase: Adeh_1179. Alternatively: Citrate <=> Isocitrate (R01324, EC 4.2.1.3). Catalysed by aconitate hydratase: Adeh_3665; aconitate hydratase 2 / 2-methylisocitrate dehydratase: Adeh_1179.
(3) Isocitrate => 2-Oxoglutarate. Isocitrate + NADP+ <=> Oxalosuccinate + NADPH + H+ (R01899, EC 1.1.1.42). Catalysed by isocitrate dehydrogenase: Adeh_1625, Adeh_2227. Then: Oxalosuccinate <=> 2-Oxoglutarate + CO2 (R00268, EC 1.1.1.42). Catalysed by isocitrate dehydrogenase: Adeh_1625, Adeh_2227. Alternatively: Isocitrate + NADP+ <=> 2-Oxoglutarate + CO2 + NADPH + H+ (R00267, EC 1.1.1.42). Catalysed by isocitrate dehydrogenase: Adeh_1625, Adeh_2227.
(4) 2-Oxoglutarate + Enzyme N6-(lipoyl)lysine => [Dihydrolipoyllysine-residue succinyltransferase] S-succinyldihydrolipoyllysine. 2-Oxoglutarate + Thiamin diphosphate <=> 3-Carboxy-1-hydroxypropyl-ThPP + CO2 (R00621, EC 1.2.4.2). Catalysed by 2-oxoglutarate dehydrogenase E1 component: Adeh_0781. Then: 3-Carboxy-1-hydroxypropyl-ThPP + Enzyme N6-(lipoyl)lysine <=> [Dihydrolipoyllysine-residue succinyltransferase] S-succinyldihydrolipoyllysine + Thiamin diphosphate (R03316, EC 1.2.4.2). Catalysed by 2-oxoglutarate dehydrogenase E1 component: Adeh_0781. Alternatively: 2-Oxoglutarate + Enzyme N6-(lipoyl)lysine <=> [Dihydrolipoyllysine-residue succinyltransferase] S-succinyldihydrolipoyllysine + CO2 (R01700, EC 1.2.4.2). Catalysed by 2-oxoglutarate dehydrogenase E1 component: Adeh_0781.
(5) [Dihydrolipoyllysine-residue succinyltransferase] S-succinyldihydrolipoyllysine <=> Succinyl-CoA + Enzyme N6-(dihydrolipoyl)lysine. Succinyl-CoA + Enzyme N6-(dihydrolipoyl)lysine <=> CoA + [Dihydrolipoyllysine-residue succinyltransferase] S-succinyldihydrolipoyllysine (R02570, EC 2.3.1.61). Catalysed by 2-oxoglutarate dehydrogenase E2 component (dihydrolipoamide succinyltransferase): Adeh_0782.
(6) Enzyme N6-(dihydrolipoyl)lysine <=> Enzyme N6-(lipoyl)lysine. Enzyme N6-(dihydrolipoyl)lysine + NAD+ <=> Enzyme N6-(lipoyl)lysine + NADH + H+ (R07618, EC 1.8.1.4). Catalysed by dihydrolipoyl dehydrogenase: Adeh_1822.
  Alternative to steps 4-5: 2-Oxoglutarate <=> Succinyl-CoA. 2 Reduced ferredoxin + Succinyl-CoA + CO2 + 2 H+ <=> 2 Oxidized ferredoxin + 2-Oxoglutarate + CoA (R01197, EC 1.2.7.11, 1.2.7.3). Catalysed by 2-oxoglutarate/2-oxoacid ferredoxin oxidoreductase subunit alpha: Adeh_1959, Adeh_1962, Adeh_3013; 2-oxoglutarate/2-oxoacid ferredoxin oxidoreductase subunit beta: Adeh_1958, Adeh_1961, Adeh_3012; 2-oxoglutarate ferredoxin oxidoreductase subunit delta: Adeh_1960; 2-oxoglutarate ferredoxin oxidoreductase subunit gamma: Adeh_1957.
(7) Succinyl-CoA <=> Succinate. ATP + Succinate + CoA <=> ADP + Orthophosphate + Succinyl-CoA (R00405, EC 6.2.1.5). Catalysed by succinyl-CoA synthetase alpha subunit: Adeh_1628; succinyl-CoA synthetase beta subunit: Adeh_1627. Alternatively: Succinyl-CoA + Acetate <=> Acetyl-CoA + Succinate (R10343, EC 2.8.3.18). Catalysed by succinyl-CoA:acetate CoA-transferase: Adeh_1288.
(8) Succinate <=> Fumarate. Quinone + Succinate <=> Hydroquinone + Fumarate (R02164, EC 1.3.5.1). Catalysed by succinate dehydrogenase flavoprotein subunit: Adeh_2637, Adeh_2933; succinate dehydrogenase iron-sulfur subunit: Adeh_2638, Adeh_2932; succinate dehydrogenase cytochrome b subunit: Adeh_2636, Adeh_2934.
(9) Fumarate <=> (S)-Malate. (S)-Malate <=> Fumarate + H2O (R01082, EC 4.2.1.2). Catalysed by fumarate hydratase, class I: Adeh_2068; fumarate hydratase subunit beta: Adeh_0264; fumarate hydratase, class II: Adeh_2602.
(10) (S)-Malate <=> Oxaloacetate. (S)-Malate + NAD+ <=> Oxaloacetate + NADH + H+ (R00342, EC 1.1.1.37). Catalysed by malate dehydrogenase: Adeh_1626, Adeh_2226.

## Pyruvate oxidation, pyruvate => acetyl-CoA (module M00307, complete in this genome)
(1) Pyruvate + Thiamin diphosphate => 2-(alpha-Hydroxyethyl)thiamine diphosphate. Pyruvate + Thiamin diphosphate <=> 2-(alpha-Hydroxyethyl)thiamine diphosphate + CO2 (R00014, EC 1.2.4.1). Catalysed by pyruvate dehydrogenase E1 component subunit alpha: Adeh_1827, Adeh_2441; pyruvate dehydrogenase E1 component subunit beta: Adeh_1826; pyruvate dehydrogenase E1 component: Adeh_2130.
(2) 2-(alpha-Hydroxyethyl)thiamine diphosphate + Enzyme N6-(lipoyl)lysine <=> [Dihydrolipoyllysine-residue acetyltransferase] S-acetyldihydrolipoyllysine + Thiamin diphosphate (R03270, EC 1.2.4.1). Catalysed by pyruvate dehydrogenase E1 component subunit alpha: Adeh_1827, Adeh_2441; pyruvate dehydrogenase E1 component subunit beta: Adeh_1826; pyruvate dehydrogenase E1 component: Adeh_2130.
(3) [Dihydrolipoyllysine-residue acetyltransferase] S-acetyldihydrolipoyllysine <=> Acetyl-CoA + Enzyme N6-(dihydrolipoyl)lysine. Acetyl-CoA + Enzyme N6-(dihydrolipoyl)lysine <=> CoA + [Dihydrolipoyllysine-residue acetyltransferase] S-acetyldihydrolipoyllysine (R02569, EC 2.3.1.12). Catalysed by pyruvate dehydrogenase E2 component (dihydrolipoyllysine-residue acetyltransferase): Adeh_1825, Adeh_2131.
  Alternative to steps 1-3: Pyruvate => Acetyl-CoA. Pyruvate + CoA + NAD+ <=> Acetyl-CoA + CO2 + NADH + H+ (R00209, EC 1.2.1.104). Catalysed by pyruvate dehydrogenase E1 component subunit alpha: Adeh_1827, Adeh_2441; pyruvate dehydrogenase E1 component subunit beta: Adeh_1826; pyruvate dehydrogenase E1 component: Adeh_2130; dihydrolipoyl dehydrogenase: Adeh_1822; pyruvate dehydrogenase E2 component (dihydrolipoyllysine-residue acetyltransferase): Adeh_1825, Adeh_2131. Alternatively: 2 Reduced ferredoxin + Acetyl-CoA + CO2 + 2 H+ <=> 2 Oxidized ferredoxin + Pyruvate + CoA (R01196, EC 1.2.7.1, 1.2.7.11). Catalysed by 2-oxoglutarate/2-oxoacid ferredoxin oxidoreductase subunit alpha: Adeh_1959, Adeh_1962, Adeh_3013; 2-oxoglutarate/2-oxoacid ferredoxin oxidoreductase subunit beta: Adeh_1958, Adeh_1961, Adeh_3012; pyruvate-ferredoxin/flavodoxin oxidoreductase: Adeh_0218. Alternatively: Pyruvate + CoA + Oxidized flavodoxin <=> Acetyl-CoA + CO2 + Reduced flavodoxin (R10866, EC 1.2.8.1). Catalysed by pyruvate-ferredoxin/flavodoxin oxidoreductase: Adeh_0218.
(4) Enzyme N6-(dihydrolipoyl)lysine <=> Enzyme N6-(lipoyl)lysine. Reaction R07618 (Adeh_1822), as in step 6 of module M00009.

## Further reactions
  Oxaloacetate => Phosphoenolpyruvate. GTP + Oxaloacetate <=> GDP + Phosphoenolpyruvate + CO2 (R00431, EC 4.1.1.32). Catalysed by phosphoenolpyruvate carboxykinase (GTP): Adeh_3676.
  Oxaloacetate => Phosphoenolpyruvate. ITP + Oxaloacetate <=> IDP + Phosphoenolpyruvate + CO2 (R00726, EC 4.1.1.32). Catalysed by phosphoenolpyruvate carboxykinase (GTP): Adeh_3676.
  Pyruvate => Oxaloacetate. ATP + Pyruvate + HCO3- <=> ADP + Orthophosphate + Oxaloacetate (R00344, EC 6.4.1.1). Catalysed by pyruvate carboxylase: Adeh_3015.

## Compounds on the reference map, across all species
Pyruvate; Acetyl-CoA; 2-Oxoglutarate; Oxaloacetate; Succinate; Thiamin diphosphate; Phosphoenolpyruvate; Succinyl-CoA; Fumarate; (S)-Malate; Citrate; Isocitrate; cis-Aconitate; 2-(alpha-Hydroxyethyl)thiamine diphosphate; Oxalosuccinate; 3-Carboxy-1-hydroxypropyl-ThPP; Enzyme N6-(lipoyl)lysine; Enzyme N6-(dihydrolipoyl)lysine; [Dihydrolipoyllysine-residue succinyltransferase] S-succinyldihydrolipoyllysine; [Dihydrolipoyllysine-residue acetyltransferase] S-acetyldihydrolipoyllysine

## Modules complete in this genome
  Citrate cycle, first carbon oxidation, oxaloacetate => 2-oxoglutarate (M00010)
  Citrate cycle, second carbon oxidation, 2-oxoglutarate => oxaloacetate (M00011)
  Citrate cycle (TCA cycle, Krebs cycle) (M00009)
  Pyruvate oxidation, pyruvate => acetyl-CoA (M00307)

## Related pathways
  Glycolysis / Gluconeogenesis; Ascorbate and aldarate metabolism; Fatty acid biosynthesis; Fatty acid degradation; Oxidative phosphorylation; Arginine biosynthesis; Alanine, aspartate and glutamate metabolism; Valine, leucine and isoleucine degradation; Tyrosine metabolism; D-Amino acid metabolism; Glyoxylate and dicarboxylate metabolism
